AGORA2 Enterococcus faecalis 182970: Citric acid cycle
Organism: Enterococcus faecalis 182970
4 reactions and 5 genes.

reaction | equation | compartment | EC | gene rule | PMID
CITL: Citrate Lyase | Citrate → Acetate + Oxaloacetate | cytosol | 4.1.3.6 | Q9I_RS16320 or Q9I_RS16315 or Q9I_RS16325 | -
MDH: Malate Dehydrogenase | L-malate + NAD+ ⇌ H+ + NADH + Oxaloacetate | cytosol | 1.1.1.299, 1.1.1.37 | 1151194.3.2748_38.peg | -
FRD7: fumarate reductase | Fumarate + Ubiquinol-8 → Ubiquinone-8 + Succinate | cytosol | 1.3.99.1 | - | -
SUCD1: succinate dehydrogenase | FAD + Succinate ⇌ FADH2 + Fumarate | cytosol | 1.3.5.2 | Q9I_RS09765 | -